Metabolic pathways - Acinetobacter wuhouensis (part 4 of 7)
KEGG pathway awu01100
Organism: Acinetobacter wuhouensis (Prokaryotes > Bacteria > other Gammaproteobacteria > Acinetobacter)
The steps and any description are KEGG's general ones. This genome's genes are matched to them by orthology.

Phenylacetate degradation, phenylaxetate => acetyl-CoA/succinyl-CoA (module M00878, partly present)
Step 3: 2-(1,2-Epoxy-1,2-dihydrophenyl)acetyl-CoA <=> 2-Oxepin-2(3H)-ylideneacetyl-CoA (R09837, EC 5.3.3.18). Catalysed by 2-(1,2-epoxy-1,2-dihydrophenyl)acetyl-CoA isomerase: BEN71_13035, BEN71_13815.
Step 4: 2-Oxepin-2(3H)-ylideneacetyl-CoA <=> 3-Oxo-5,6-dehydrosuberyl-CoA semialdehyde. 2-Oxepin-2(3H)-ylideneacetyl-CoA + H2O <=> 3-Oxo-5,6-dehydrosuberyl-CoA semialdehyde (R09836, EC 3.3.2.12). Catalysed by oxepin-CoA hydrolase / 3-oxo-5,6-dehydrosuberyl-CoA semialdehyde dehydrogenase: paaZ (BEN71_13070).
Step 5: 3-Oxo-5,6-dehydrosuberyl-CoA semialdehyde <=> 3-Oxo-5,6-dehydrosuberyl-CoA. 3-Oxo-5,6-dehydrosuberyl-CoA semialdehyde + NADP+ + H2O <=> 3-Oxo-5,6-dehydrosuberyl-CoA + NADPH + H+ (R09820, EC 1.2.1.91). Catalysed by oxepin-CoA hydrolase / 3-oxo-5,6-dehydrosuberyl-CoA semialdehyde dehydrogenase: paaZ.
Step 6: 3-Oxo-5,6-dehydrosuberyl-CoA <=> 5-Carboxy-2-pentenoyl-CoA. 3-Oxo-5,6-dehydrosuberyl-CoA + CoA <=> 5-Carboxy-2-pentenoyl-CoA + Acetyl-CoA (R09839, EC 2.3.1.223). Catalysed by 2-(1,2-epoxy-1,2-dihydrophenyl)acetyl-CoA isomerase: BEN71_13035, BEN71_13815.
Step 7: 5-Carboxy-2-pentenoyl-CoA <=> (3S)-3-Hydroxyadipyl-CoA. 5-Carboxy-2-pentenoyl-CoA + H2O <=> (3S)-3-Hydroxyadipyl-CoA (R06942, EC 4.2.1.17). Catalysed by enoyl-CoA hydratase: BEN71_13040; 3-hydroxyacyl-CoA dehydrogenase / enoyl-CoA hydratase / 3-hydroxybutyryl-CoA epimerase: BEN71_15395; 3-hydroxyacyl-CoA dehydrogenase / enoyl-CoA hydratase / 3-hydroxybutyryl-CoA epimerase / enoyl-CoA isomerase: fadB.
Step 8: (3S)-3-Hydroxyadipyl-CoA <=> 3-Oxoadipyl-CoA. (3S)-3-Hydroxyadipyl-CoA + NAD+ <=> 3-Oxoadipyl-CoA + NADH + H+ (R06941, EC 1.1.1.157, 1.1.1.35). Catalysed by 3-hydroxybutyryl-CoA dehydrogenase: BEN71_13030; 3-hydroxyacyl-CoA dehydrogenase / enoyl-CoA hydratase / 3-hydroxybutyryl-CoA epimerase: BEN71_15395; 3-hydroxyacyl-CoA dehydrogenase / enoyl-CoA hydratase / 3-hydroxybutyryl-CoA epimerase / enoyl-CoA isomerase: fadB.
Step 9: 3-Oxoadipyl-CoA <=> Succinyl-CoA. Succinyl-CoA + Acetyl-CoA <=> CoA + 3-Oxoadipyl-CoA (R00829, EC 2.3.1.16). Catalysed by acetyl-CoA acyltransferase: fadA, fadI.

Riboflavin biosynthesis, plants and bacteria, GTP => riboflavin/FMN/FAD (module M00125, partly present)
Step 1: GTP <=> 2,5-Diamino-6-(5-phospho-D-ribosylamino)pyrimidin-4(3H)-one. GTP + 4 H2O <=> Formate + 2,5-Diamino-6-(5-phospho-D-ribosylamino)pyrimidin-4(3H)-one + 2 Orthophosphate (R00425, EC 3.5.4.25). Catalysed by GTP cyclohydrolase II: ribA (BEN71_16800); 3,4-dihydroxy 2-butanone 4-phosphate synthase / GTP cyclohydrolase II: BEN71_01090.
Step 2: 2,5-Diamino-6-(5-phospho-D-ribosylamino)pyrimidin-4(3H)-one <=> 5-Amino-6-(5'-phosphoribosylamino)uracil. 2,5-Diamino-6-(5-phospho-D-ribosylamino)pyrimidin-4(3H)-one + H2O <=> 5-Amino-6-(5'-phosphoribosylamino)uracil + Ammonia (R03459, EC 3.5.4.26). Catalysed by diaminohydroxyphosphoribosylaminopyrimidine deaminase / 5-amino-6-(5-phosphoribosylamino)uracil reductase: ribD (BEN71_17600).
Step 3: 5-Amino-6-(5'-phosphoribosylamino)uracil <=> 5-Amino-6-(5'-phospho-D-ribitylamino)uracil. 5-Amino-6-(5'-phospho-D-ribitylamino)uracil + NADP+ <=> 5-Amino-6-(5'-phosphoribosylamino)uracil + NADPH + H+ (R03458, EC 1.1.1.193). Catalysed by diaminohydroxyphosphoribosylaminopyrimidine deaminase / 5-amino-6-(5-phosphoribosylamino)uracil reductase: ribD.
Step 4: 5-Amino-6-(5'-phospho-D-ribitylamino)uracil <=> 5-Amino-6-(1-D-ribitylamino)uracil. Reaction R07280. No gene is listed for this step.
Step 5: New starting compound: D-Ribulose 5-phosphate <=> L-3,4-Dihydroxybutan-2-one 4-phosphate. D-Ribulose 5-phosphate <=> L-3,4-Dihydroxybutan-2-one 4-phosphate + Formate (R07281, EC 4.1.99.12). Catalysed by 3,4-dihydroxy 2-butanone 4-phosphate synthase: ribB (BEN71_05220); 3,4-dihydroxy 2-butanone 4-phosphate synthase / GTP cyclohydrolase II: BEN71_01090.
Step 6: 5-Amino-6-(1-D-ribitylamino)uracil + L-3,4-Dihydroxybutan-2-one 4-phosphate <=> 6,7-Dimethyl-8-(D-ribityl)lumazine. 5-Amino-6-(1-D-ribitylamino)uracil + L-3,4-Dihydroxybutan-2-one 4-phosphate <=> 6,7-Dimethyl-8-(D-ribityl)lumazine + 2 H2O + Orthophosphate (R04457, EC 2.5.1.78). Catalysed by 6,7-dimethyl-8-ribityllumazine synthase: BEN71_01085.
Step 7: 6,7-Dimethyl-8-(D-ribityl)lumazine <=> Riboflavin. 2 6,7-Dimethyl-8-(D-ribityl)lumazine <=> Riboflavin + 5-Amino-6-(1-D-ribitylamino)uracil (R00066, EC 2.5.1.9). Catalysed by riboflavin synthase: BEN71_17205, BEN71_17590.
Step 8: Riboflavin <=> FMN. ATP + Riboflavin <=> ADP + FMN (R00549, EC 2.7.1.26). Catalysed by riboflavin kinase / FMN adenylyltransferase: ribF (BEN71_00905).
Step 9: FMN <=> FAD. ATP + FMN <=> Diphosphate + FAD (R00161, EC 2.7.7.2). Catalysed by riboflavin kinase / FMN adenylyltransferase: ribF.

Ubiquinone biosynthesis, prokaryotes, chorismate (+ polyprenyl-PP) => ubiquinol (module M00117, partly present)
Step 1: Chorismate <=> 4-Hydroxybenzoate. 4-Hydroxybenzoate + Pyruvate <=> Chorismate (R01302, EC 4.1.3.40). Catalysed by chorismate lyase: BEN71_12885.
Step 2: 4-Hydroxybenzoate + all-trans-Polyprenyl diphosphate <=> 4-Hydroxy-3-polyprenylbenzoate. all-trans-Polyprenyl diphosphate + 4-Hydroxybenzoate <=> 4-Hydroxy-3-polyprenylbenzoate + Diphosphate (R05000, EC 2.5.1.39). Catalysed by 4-hydroxybenzoate polyprenyltransferase: BEN71_12880.
Step 3: 4-Hydroxy-3-polyprenylbenzoate <=> 2-Polyprenylphenol. Reaction R04985. No gene is listed for this step.
Step 4: 2-Polyprenylphenol <=> 2-Polyprenyl-6-hydroxyphenol. 2-Polyprenylphenol + NADPH + H+ + Oxygen <=> 2-Polyprenyl-6-hydroxyphenol + NADP+ + H2O (R08768, EC 1.14.13.240). Catalysed by 2-polyprenylphenol 6-hydroxylase: BEN71_06395.
Step 5: 2-Polyprenyl-6-hydroxyphenol <=> 2-Polyprenyl-6-methoxyphenol. 2-Polyprenyl-6-hydroxyphenol + S-Adenosyl-L-methionine <=> 2-Polyprenyl-6-methoxyphenol + S-Adenosyl-L-homocysteine (R08769, EC 2.1.1.222). Catalysed by 2-polyprenyl-6-hydroxyphenyl methylase / 3-demethylubiquinone-9 3-methyltransferase: ubiG (BEN71_18625).
Step 6: 2-Polyprenyl-6-methoxyphenol <=> 2-Methoxy-6-all-trans-polyprenyl-1,4-benzoquinol. 2-Polyprenyl-6-methoxyphenol + Oxygen <=> 2-Methoxy-6-all-trans-polyprenyl-1,4-benzoquinol + H2O (R12658, EC 1.14.13.-). Catalysed by 2-octaprenyl-6-methoxyphenol hydroxylase: BEN71_06390.
Step 7: 2-Methoxy-6-all-trans-polyprenyl-1,4-benzoquinol <=> 5-Methoxy-2-methyl-3-(all-trans-polyprenyl)benzene-1,4-diol. S-Adenosyl-L-methionine + 2-Methoxy-6-all-trans-polyprenyl-1,4-benzoquinol <=> S-Adenosyl-L-homocysteine + 5-Methoxy-2-methyl-3-(all-trans-polyprenyl)benzene-1,4-diol (R09737, EC 2.1.1.201). Catalysed by demethylmenaquinone methyltransferase / 2-methoxy-6-polyprenyl-1,4-benzoquinol methylase: ubiE (BEN71_02430).
Step 8: 5-Methoxy-2-methyl-3-(all-trans-polyprenyl)benzene-1,4-diol <=> 3-Demethylubiquinol. 5-Methoxy-2-methyl-3-(all-trans-polyprenyl)benzene-1,4-diol + Reduced acceptor + Oxygen <=> 3-Demethylubiquinol + Acceptor + H2O (R12067, EC 1.14.99.60). Catalysed by 3-demethoxyubiquinol 3-hydroxylase: coq7 (BEN71_12080).
Step 9: 3-Demethylubiquinol <=> Ubiquinol. S-Adenosyl-L-methionine + 3-Demethylubiquinol <=> S-Adenosyl-L-homocysteine + Ubiquinol (R12657, EC 2.1.1.64). Catalysed by 2-polyprenyl-6-hydroxyphenyl methylase / 3-demethylubiquinone-9 3-methyltransferase: ubiG.

C5 isoprenoid biosynthesis, non-mevalonate pathway (module M00096, partly present)
Step 1: D-Glyceraldehyde 3-phosphate + Pyruvate <=> 1-Deoxy-D-xylulose 5-phosphate. Pyruvate + D-Glyceraldehyde 3-phosphate <=> 1-Deoxy-D-xylulose 5-phosphate + CO2 (R05636, EC 2.2.1.7). Catalysed by 1-deoxy-D-xylulose-5-phosphate synthase: BEN71_16795.
Step 2: 1-Deoxy-D-xylulose 5-phosphate <=> 2-C-Methyl-D-erythritol 4-phosphate. 2-C-Methyl-D-erythritol 4-phosphate + NADP+ <=> 1-Deoxy-D-xylulose 5-phosphate + NADPH + H+ (R05688, EC 1.1.1.267). Catalysed by 1-deoxy-D-xylulose-5-phosphate reductoisomerase: BEN71_09185.
Step 3: 2-C-Methyl-D-erythritol 4-phosphate <=> 4-(Cytidine 5'-diphospho)-2-C-methyl-D-erythritol. 2-C-Methyl-D-erythritol 4-phosphate + CTP <=> 4-(Cytidine 5'-diphospho)-2-C-methyl-D-erythritol + Diphosphate (R05633, EC 2.7.7.60). Catalysed by 2-C-methyl-D-erythritol 4-phosphate cytidylyltransferase: BEN71_10775.
Step 4: 4-(Cytidine 5'-diphospho)-2-C-methyl-D-erythritol <=> 2-Phospho-4-(cytidine 5'-diphospho)-2-C-methyl-D-erythritol. 4-(Cytidine 5'-diphospho)-2-C-methyl-D-erythritol + ATP <=> 2-Phospho-4-(cytidine 5'-diphospho)-2-C-methyl-D-erythritol + ADP (R05634, EC 2.7.1.148). Catalysed by 4-diphosphocytidyl-2-C-methyl-D-erythritol kinase: BEN71_05275.
Step 5: 2-Phospho-4-(cytidine 5'-diphospho)-2-C-methyl-D-erythritol <=> 2-C-Methyl-D-erythritol 2,4-cyclodiphosphate. 2-Phospho-4-(cytidine 5'-diphospho)-2-C-methyl-D-erythritol <=> 2-C-Methyl-D-erythritol 2,4-cyclodiphosphate + CMP (R05637, EC 4.6.1.12). Catalysed by 2-C-methyl-D-erythritol 2,4-cyclodiphosphate synthase: BEN71_10530.
Step 6: 2-C-Methyl-D-erythritol 2,4-cyclodiphosphate <=> 1-Hydroxy-2-methyl-2-butenyl 4-diphosphate. 2-C-Methyl-D-erythritol 2,4-cyclodiphosphate + 2 Reduced ferredoxin <=> 1-Hydroxy-2-methyl-2-butenyl 4-diphosphate + H2O + 2 Oxidized ferredoxin (R08689, EC 1.17.7.1). Catalysed by (E)-4-hydroxy-3-methylbut-2-enyl-diphosphate synthase: BEN71_16080. Alternatively: 1-Hydroxy-2-methyl-2-butenyl 4-diphosphate + H2O + Oxidized flavodoxin <=> 2-C-Methyl-D-erythritol 2,4-cyclodiphosphate + Reduced flavodoxin (R10859, EC 1.17.7.3). Catalysed by (E)-4-hydroxy-3-methylbut-2-enyl-diphosphate synthase: BEN71_16080.
Step 7: 1-Hydroxy-2-methyl-2-butenyl 4-diphosphate <=> Isopentenyl diphosphate. 1-Hydroxy-2-methyl-2-butenyl 4-diphosphate + 2 Reduced ferredoxin + 2 H+ <=> Isopentenyl diphosphate + 2 Oxidized ferredoxin + H2O (R05884, EC 1.17.7.4). Catalysed by 4-hydroxy-3-methylbut-2-en-1-yl diphosphate reductase: BEN71_02315.
Step 8: Isopentenyl diphosphate <=> Dimethylallyl diphosphate. Reaction R01123. No gene is listed for this step.

Pentose phosphate pathway (Pentose phosphate cycle) (module M00004, partly present)
Step 1: beta-D-Glucose 6-phosphate <=> D-Glucono-1,5-lactone 6-phosphate. Reaction R02736 or R10907. No gene is listed for this step.
Step 2: D-Glucono-1,5-lactone 6-phosphate <=> 6-Phospho-D-gluconate. Reaction R02035. No gene is listed for this step.
Step 3: 6-Phospho-D-gluconate <=> D-Ribulose 5-phosphate. Reaction R01528 or R10221. No gene is listed for this step.
Step 4: D-Ribulose 5-phosphate <=> D-Xylulose 5-phosphate. Reaction R01529 (BEN71_04775), as in step 4 of module M00007.
Step 5: From the product of step 3: D-Ribulose 5-phosphate <=> D-Ribose 5-phosphate. Reaction R01056 (rpiA), as in step 5 of module M00007.
Step 6: D-Ribose 5-phosphate + D-Xylulose 5-phosphate <=> Sedoheptulose 7-phosphate + D-Glyceraldehyde 3-phosphate. Reaction R01641 (tkt), as in step 3 of module M00007.
Step 7: Sedoheptulose 7-phosphate + D-Glyceraldehyde 3-phosphate <=> D-Erythrose 4-phosphate + D-Fructose 6-phosphate. Reaction R08575 (tal), as in step 2 of module M00007.
Step 8: D-Erythrose 4-phosphate + D-Xylulose 5-phosphate <=> D-Fructose 6-phosphate + D-Glyceraldehyde 3-phosphate. Reaction R01067 (tkt), as in step 1 of module M00007.
Step 9: D-Fructose 6-phosphate <=> alpha-D-Glucose 6-phosphate. alpha-D-Glucose 6-phosphate <=> D-Fructose 6-phosphate (R13199, EC 5.3.1.9). Catalysed by glucose-6-phosphate isomerase: BEN71_18400.
Step 10: alpha-D-Glucose 6-phosphate <=> beta-D-Glucose 6-phosphate (R02739, EC 5.3.1.9). Catalysed by glucose-6-phosphate isomerase: BEN71_18400.

Cobalamin biosynthesis, cobyrinate a,c-diamide => cobalamin (module M00122, partly present)
Step 1: Cob(II)yrinate a,c diamide <=> Adenosyl cobyrinate a,c diamide. 2 ATP + 2 Cob(II)yrinate a,c diamide + [Reduced NADPH---hemoprotein reductase] <=> 2 Triphosphate + 2 Adenosyl cobyrinate a,c diamide + [Oxidized NADPH---hemoprotein reductase] (R12184, EC 2.5.1.17). Catalysed by cob(I)alamin adenosyltransferase: BEN71_15890.
Step 2: Adenosyl cobyrinate a,c diamide <=> Adenosyl cobyrinate hexaamide. Reaction R05225. No gene is listed for this step.
Step 3: Adenosyl cobyrinate hexaamide <=> Adenosyl cobinamide. Reaction R07302. No gene is listed for this step.
Step 4: Adenosyl cobinamide <=> Adenosyl cobinamide phosphate. Adenosyl cobinamide + ATP <=> Adenosyl cobinamide phosphate + ADP (R05221, EC 2.7.1.156). Catalysed by adenosylcobinamide kinase / adenosylcobinamide-phosphate guanylyltransferase: BEN71_10115. Alternatively: Adenosyl cobinamide + GTP <=> Adenosyl cobinamide phosphate + GDP (R06558, EC 2.7.1.156). Catalysed by adenosylcobinamide kinase / adenosylcobinamide-phosphate guanylyltransferase: BEN71_10115.
Step 5: Adenosyl cobinamide phosphate <=> Adenosine-GDP-cobinamide. Adenosyl cobinamide phosphate + GTP <=> Adenosine-GDP-cobinamide + Diphosphate (R05222, EC 2.7.7.62). Catalysed by adenosylcobinamide kinase / adenosylcobinamide-phosphate guanylyltransferase: BEN71_10115.
Step 6: New starting compound: Dimethylbenzimidazole <=> N1-(5-Phospho-alpha-D-ribosyl)-5,6-dimethylbenzimidazole. Nicotinate D-ribonucleotide + Dimethylbenzimidazole <=> Nicotinate + N1-(5-Phospho-alpha-D-ribosyl)-5,6-dimethylbenzimidazole + H+ (R04148, EC 2.4.2.21). Catalysed by nicotinate-nucleotide--dimethylbenzimidazole phosphoribosyltransferase: cobT (BEN71_10110).
Step 7: N1-(5-Phospho-alpha-D-ribosyl)-5,6-dimethylbenzimidazole <=> alpha-Ribazole. N1-(5-Phospho-alpha-D-ribosyl)-5,6-dimethylbenzimidazole + H2O <=> alpha-Ribazole + Orthophosphate (R04594, EC 3.1.3.73). Catalysed by alpha-ribazole phosphatase: BEN71_10105.
Step 8: Adenosine-GDP-cobinamide + alpha-Ribazole <=> Cobamide coenzyme. Cobamide coenzyme + GMP <=> Adenosine-GDP-cobinamide + alpha-Ribazole (R05223, EC 2.7.8.26). Catalysed by adenosylcobinamide-GDP ribazoletransferase: BEN71_10100.

Formaldehyde assimilation, serine pathway (module M00346, partly present)
Step 1: Glycine <=> L-Serine. 5,10-Methylenetetrahydrofolate + Glycine + H2O <=> Tetrahydrofolate + L-Serine (R00945, EC 2.1.2.1). Catalysed by glycine hydroxymethyltransferase: BEN71_12900.
Step 2: L-Serine <=> Hydroxypyruvate. Reaction R00588. No gene is listed for this step.
Step 3: Hydroxypyruvate <=> D-Glycerate. D-Glycerate + NAD+ <=> Hydroxypyruvate + NADH + H+ (R01388, EC 1.1.1.29, 1.1.1.81). Catalysed by glycerate dehydrogenase: BEN71_02565; glyoxylate/hydroxypyruvate/2-ketogluconate reductase: BEN71_12040.
Step 4: D-Glycerate <=> 2-Phospho-D-glycerate. D-Glycerate + ATP <=> 2-Phospho-D-glycerate + ADP (R08572, EC 2.7.1.165). Catalysed by glycerate 2-kinase: BEN71_03030.
Step 5: 2-Phospho-D-glycerate <=> Phosphoenolpyruvate. Reaction R00658 (BEN71_10795), as in step 2 of module M00003.
Step 6: Phosphoenolpyruvate <=> Oxaloacetate. Reaction R00345 (BEN71_00920), as in step 3 of module M00173.
Step 7: Oxaloacetate <=> (S)-Malate. Reaction R00342 (BEN71_03230), as in step 10 of module M00009.
Step 8: (S)-Malate <=> L-Malyl-CoA. Reaction R01256. No gene is listed for this step.
Step 9: L-Malyl-CoA <=> Glyoxylate. Reaction R00473. No gene is listed for this step.
Step 10: Glyoxylate <=> Glycine. Reaction R00588. No gene is listed for this step.

De novo pyrimidine biosynthesis, glutamine (+ PRPP) => UMP (module M00051, partly present)
Step 1: L-Glutamine <=> Carbamoyl phosphate. 2 ATP + L-Glutamine + HCO3- + H2O <=> 2 ADP + Orthophosphate + L-Glutamate + Carbamoyl phosphate (R00575, EC 6.3.5.5). Catalysed by carbamoyl-phosphate synthase large subunit: BEN71_13780; carbamoyl-phosphate synthase small subunit: BEN71_13775.
Step 2: Carbamoyl phosphate <=> N-Carbamoyl-L-aspartate. Carbamoyl phosphate + L-Aspartate <=> Orthophosphate + N-Carbamoyl-L-aspartate (R01397, EC 2.1.3.2). Catalysed by aspartate carbamoyltransferase catalytic subunit: BEN71_08440.
Step 3: N-Carbamoyl-L-aspartate <=> (S)-Dihydroorotate. (S)-Dihydroorotate + H2O <=> N-Carbamoyl-L-aspartate (R01993, EC 3.5.2.3). Catalysed by dihydroorotase: BEN71_05720, BEN71_08445.
Step 4: (S)-Dihydroorotate <=> Orotate. (S)-Dihydroorotate + Quinone <=> Orotate + Hydroquinone (R01868, EC 1.3.5.2). Catalysed by dihydroorotate dehydrogenase: BEN71_08590.
Step 5: Orotate + 5-Phospho-alpha-D-ribose 1-diphosphate <=> Orotidine 5'-phosphate. Orotidine 5'-phosphate + Diphosphate <=> Orotate + 5-Phospho-alpha-D-ribose 1-diphosphate (R01870, EC 2.4.2.10). Catalysed by orotate phosphoribosyltransferase: BEN71_01320.
Step 6: Orotidine 5'-phosphate <=> UMP. Orotidine 5'-phosphate <=> UMP + CO2 (R00965, EC 4.1.1.23). Catalysed by orotidine-5'-phosphate decarboxylase: BEN71_11455.

Pyridoxal phosphate biosynthesis, erythrose-4P => pyridoxal-P (module M00124, partly present)
Step 1: D-Erythrose 4-phosphate <=> 4-Phospho-D-erythronate. Reaction R01825. No gene is listed for this step.
Step 2: 4-Phospho-D-erythronate <=> 2-Oxo-3-hydroxy-4-phosphobutanoate. 4-Phospho-D-erythronate + NAD+ <=> 2-Oxo-3-hydroxy-4-phosphobutanoate + NADH + H+ (R04210, EC 1.1.1.290). Catalysed by erythronate-4-phosphate dehydrogenase: BEN71_06085.
Step 3: 2-Oxo-3-hydroxy-4-phosphobutanoate <=> O-Phospho-4-hydroxy-L-threonine. O-Phospho-4-hydroxy-L-threonine + 2-Oxoglutarate <=> 2-Oxo-3-hydroxy-4-phosphobutanoate + L-Glutamate (R05085, EC 2.6.1.52). Catalysed by phosphoserine aminotransferase: BEN71_07905.
Step 4: O-Phospho-4-hydroxy-L-threonine <=> 2-Amino-3-oxo-4-phosphonooxybutyrate. O-Phospho-4-hydroxy-L-threonine + NAD+ <=> 2-Amino-3-oxo-4-phosphonooxybutyrate + NADH + H+ (R05681, EC 1.1.1.262). Catalysed by 4-hydroxythreonine-4-phosphate dehydrogenase: pdxA (BEN71_15205).
Step 5: 2-Amino-3-oxo-4-phosphonooxybutyrate <=> 3-Amino-2-oxopropyl phosphate. 2-Amino-3-oxo-4-phosphonooxybutyrate <=> 3-Amino-2-oxopropyl phosphate + CO2 (R07406, EC 1.1.1.262). Catalysed by 4-hydroxythreonine-4-phosphate dehydrogenase: pdxA.
Step 6: 3-Amino-2-oxopropyl phosphate <=> Pyridoxine phosphate. 3-Amino-2-oxopropyl phosphate + 1-Deoxy-D-xylulose 5-phosphate <=> Pyridoxine phosphate + Orthophosphate + 2 H2O (R05838, EC 2.6.99.2). Catalysed by pyridoxine 5-phosphate synthase: BEN71_13240.
Step 7: Pyridoxine phosphate <=> Pyridoxal phosphate. Pyridoxine phosphate + Oxygen <=> Hydrogen peroxide + Pyridoxal phosphate (R00278, EC 1.4.3.5). Catalysed by pyridoxamine 5'-phosphate oxidase: pdxH (BEN71_01425).

Trans-cinnamate degradation, trans-cinnamate => acetyl-CoA (module M00545, partly present)
Step 1: trans-Cinnamate <=> cis-3-(3-Carboxyethenyl)-3,5-cyclohexadiene-1,2-diol. trans-Cinnamate + Oxygen + NADH + H+ <=> cis-3-(3-Carboxyethenyl)-3,5-cyclohexadiene-1,2-diol + NAD+ (R06783, EC 1.14.12.19). Catalysed by 3-phenylpropionate/trans-cinnamate dioxygenase ferredoxin reductase component: BEN71_02760; 3-phenylpropionate/trans-cinnamate dioxygenase subunit alpha: BEN71_02735; 3-phenylpropionate/trans-cinnamate dioxygenase subunit beta: BEN71_02740; 3-phenylpropionate/trans-cinnamate dioxygenase ferredoxin component: BEN71_02745.
Step 2: cis-3-(3-Carboxyethenyl)-3,5-cyclohexadiene-1,2-diol <=> trans-2,3-Dihydroxycinnamate. Reaction R06785. No gene is listed for this step.
Step 3: From the substrate of step 1: trans-Cinnamate <=> trans-3-Hydroxycinnamate. Reaction R06781. No gene is listed for this step.
Step 4: trans-3-Hydroxycinnamate <=> trans-2,3-Dihydroxycinnamate. trans-3-Hydroxycinnamate + Oxygen + NADH + H+ <=> trans-2,3-Dihydroxycinnamate + H2O + NAD+ (R06787, EC 1.14.13.127). Catalysed by 3-(3-hydroxy-phenyl)propionate hydroxylase: BEN71_14360.
Step 5: trans-2,3-Dihydroxycinnamate <=> 2-Hydroxy-6-ketononatrienedioate. trans-2,3-Dihydroxycinnamate + Oxygen <=> 2-Hydroxy-6-ketononatrienedioate (R06788, EC 1.13.11.16). Catalysed by 2,3-dihydroxyphenylpropionate 1,2-dioxygenase: BEN71_02755.
Step 6: 2-Hydroxy-6-ketononatrienedioate <=> 2-Hydroxy-2,4-pentadienoate. Reaction R06789. No gene is listed for this step.
Step 7: 2-Hydroxy-2,4-pentadienoate <=> 4-Hydroxy-2-oxopentanoate. 2-Hydroxy-2,4-pentadienoate + H2O <=> 4-Hydroxy-2-oxopentanoate (R02601, EC 4.2.1.80). Catalysed by 2-keto-4-pentenoate hydratase: BEN71_02680.
Step 8: 4-Hydroxy-2-oxopentanoate <=> Acetaldehyde. Acetaldehyde + Pyruvate <=> 4-Hydroxy-2-oxopentanoate (R00750, EC 4.1.3.39). Catalysed by 4-hydroxy-2-oxovalerate/4-hydroxy-2-oxohexanoate aldolase: dmpG (BEN71_02690).
Step 9: Acetaldehyde <=> Acetyl-CoA. Acetaldehyde + CoA + NAD+ <=> Acetyl-CoA + NADH + H+ (R00228, EC 1.2.1.10). Catalysed by acetaldehyde/propanal dehydrogenase: BEN71_02685.

Thiamine biosynthesis, prokaryotes, AIR (+ DXP/glycine) => TMP/TPP (module M00895, partly present)
Step 1: Sulfur-carrier protein <=> Adenylyl-[sulfur-carrier protein]. Reaction R07459. No gene is listed for this step.
Step 2: Adenylyl-[sulfur-carrier protein] <=> Thiocarboxy-[sulfur-carrier protein]. Reaction R07461. No gene is listed for this step.
Step 3: New starting compound: Glycine <=> Iminoglycine. Glycine + Oxygen <=> Iminoglycine + Hydrogen peroxide (R07463, EC 1.4.3.19). Catalysed by glycine oxidase: thiO (BEN71_14755).
Step 4: 1-Deoxy-D-xylulose 5-phosphate + Iminoglycine + Thiocarboxy-[sulfur-carrier protein] <=> 2-[(2R,5Z)-2-Carboxy-4-methylthiazol-5(2H)-ylidene]ethyl phosphate. 1-Deoxy-D-xylulose 5-phosphate + Iminoglycine + Thiocarboxy-[sulfur-carrier protein] <=> 2-[(2R,5Z)-2-Carboxy-4-methylthiazol-5(2H)-ylidene]ethyl phosphate + Sulfur-carrier protein + 2 H2O (R10247, EC 2.8.1.10). Catalysed by thiazole synthase: BEN71_08525.
Step 5: 2-[(2R,5Z)-2-Carboxy-4-methylthiazol-5(2H)-ylidene]ethyl phosphate <=> 2-(2-Carboxy-4-methylthiazol-5-yl)ethyl phosphate. Reaction R09977. No gene is listed for this step.
Step 6: New starting compound: Aminoimidazole ribotide <=> 4-Amino-2-methyl-5-(phosphooxymethyl)pyrimidine. Aminoimidazole ribotide + S-Adenosyl-L-methionine <=> 4-Amino-2-methyl-5-(phosphooxymethyl)pyrimidine + 5'-Deoxyadenosine + L-Methionine + Formate + CO (R03472, EC 4.1.99.17). Catalysed by phosphomethylpyrimidine synthase: thiC (BEN71_17550).
Step 7: 4-Amino-2-methyl-5-(phosphooxymethyl)pyrimidine <=> 4-Amino-5-hydroxymethyl-2-methylpyrimidine diphosphate. Reaction R04509 (BEN71_04825), as in step 3 of module M00899.
Step 8: 4-Amino-5-hydroxymethyl-2-methylpyrimidine diphosphate + 2-(2-Carboxy-4-methylthiazol-5-yl)ethyl phosphate <=> Thiamin monophosphate. 4-Amino-5-hydroxymethyl-2-methylpyrimidine diphosphate + 2-(2-Carboxy-4-methylthiazol-5-yl)ethyl phosphate <=> Thiamin monophosphate + Diphosphate + CO2 (R10712, EC 2.5.1.3). Catalysed by thiamine-phosphate pyrophosphorylase: BEN71_07560.
Step 9: Thiamin monophosphate <=> Thiamin diphosphate. ATP + Thiamin monophosphate <=> ADP + Thiamin diphosphate (R00617, EC 2.7.4.16). Catalysed by thiamine-monophosphate kinase: thiL (BEN71_01075).

Nicotinate degradation, nicotinate => fumarate (module M00622, partly present)
Step 1: Nicotinate <=> 6-Hydroxynicotinate. Reaction R09473. No gene is listed for this step.
Step 2: 6-Hydroxynicotinate <=> 2,5-Dihydroxypyridine. 6-Hydroxynicotinate + NADH + Oxygen + H+ <=> 2,5-Dihydroxypyridine + NAD+ + CO2 + H2O (R08764, EC 1.14.13.114). Catalysed by 6-hydroxynicotinate 3-monooxygenase: BEN71_18355.
Step 3: 2,5-Dihydroxypyridine <=> N-Formylmaleamic acid. 2,5-Dihydroxypyridine + Oxygen <=> N-Formylmaleamic acid (R09125, EC 1.13.11.9). Catalysed by 2,5-dihydroxypyridine 5,6-dioxygenase: BEN71_18360.
Step 4: N-Formylmaleamic acid <=> Maleamate. N-Formylmaleamic acid + H2O <=> Maleamate + Formate (R09126, EC 3.5.1.106). Catalysed by N-formylmaleamate deformylase: BEN71_18350.
Step 5: Maleamate <=> Maleic acid. Maleic acid + Ammonia <=> Maleamate + H2O (R03540, EC 3.5.1.107). Catalysed by maleamate amidohydrolase: BEN71_18340.
Step 6: Maleic acid <=> Fumarate (R01087, EC 5.2.1.1). Catalysed by maleate isomerase: BEN71_18345.

NAD biosynthesis, aspartate => quinolinate => NAD (module M00115, partly present)
Step 1: L-Aspartate <=> Iminoaspartate. L-Aspartate + Oxygen <=> Iminoaspartate + Hydrogen peroxide (R00481, EC 1.4.3.16). Catalysed by L-aspartate oxidase: BEN71_13295.
Step 2: Iminoaspartate <=> Quinolinate. Quinolinate + 2 H2O + Orthophosphate <=> Iminoaspartate + Glycerone phosphate (R04292, EC 2.5.1.72). Catalysed by quinolinate synthase: nadA (BEN71_04315).
Step 3: Quinolinate <=> Nicotinate D-ribonucleotide. Nicotinate D-ribonucleotide + Diphosphate + CO2 <=> Quinolinate + 5-Phospho-alpha-D-ribose 1-diphosphate (R03348, EC 2.4.2.19). Catalysed by nicotinate-nucleotide pyrophosphorylase (carboxylating): BEN71_18520.
Step 4: Nicotinate D-ribonucleotide <=> Deamino-NAD+. Reaction R03005. No gene is listed for this step.
Step 5: Deamino-NAD+ <=> NAD+. ATP + Deamino-NAD+ + L-Glutamine + H2O <=> AMP + Diphosphate + NAD+ + L-Glutamate (R00257, EC 6.3.5.1). Catalysed by NAD+ synthase (glutamine-hydrolysing): BEN71_13710.

Pantothenate biosynthesis, valine/L-aspartate => pantothenate (module M00119, partly present)
Step 1: L-Valine <=> 3-Methyl-2-oxobutanoic acid. Reaction R01214 (BEN71_03860), as in step 5 of module M00019.
Step 2: 3-Methyl-2-oxobutanoic acid <=> 2-Dehydropantoate. 5,10-Methylenetetrahydrofolate + 3-Methyl-2-oxobutanoic acid + H2O <=> Tetrahydrofolate + 2-Dehydropantoate (R01226, EC 2.1.2.11). Catalysed by 3-methyl-2-oxobutanoate hydroxymethyltransferase: panB (BEN71_15970).
Step 3: 2-Dehydropantoate <=> (R)-Pantoate. Reaction R02472. No gene is listed for this step.
Step 4: New starting compound: L-Aspartate <=> beta-Alanine. L-Aspartate <=> beta-Alanine + CO2 (R00489, EC 4.1.1.11). Catalysed by aspartate 1-decarboxylase: BEN71_05235.
Step 5: (R)-Pantoate + beta-Alanine <=> Pantothenate. ATP + (R)-Pantoate + beta-Alanine <=> AMP + Diphosphate + Pantothenate (R02473, EC 6.3.2.1). Catalysed by pantoate--beta-alanine ligase: BEN71_15965.

Molybdenum cofactor biosynthesis, GTP => molybdenum cofactor (module M00880, partly present)
Step 1: GTP <=> (8S)-3',8-Cyclo-7,8-dihydroguanosine 5'-triphosphate. GTP + S-Adenosyl-L-methionine + Reduced acceptor <=> (8S)-3',8-Cyclo-7,8-dihydroguanosine 5'-triphosphate + 5'-Deoxyadenosine + L-Methionine + Acceptor (R09394, EC 4.1.99.22). Catalysed by GTP 3',8-cyclase: moaA (BEN71_06710).
Step 2: (8S)-3',8-Cyclo-7,8-dihydroguanosine 5'-triphosphate <=> Precursor Z. (8S)-3',8-Cyclo-7,8-dihydroguanosine 5'-triphosphate + H2O <=> Precursor Z + Diphosphate (R11372, EC 4.6.1.17). Catalysed by cyclic pyranopterin monophosphate synthase: BEN71_06725.
Step 3: Precursor Z <=> Molybdopterin. Precursor Z + 2 Thiocarboxy-[sulfur-carrier protein] <=> Molybdopterin + 2 Sulfur-carrier protein (R09395, EC 2.8.1.12). Catalysed by molybdopterin synthase catalytic subunit: BEN71_06720.
Step 4: Molybdopterin <=> Adenylated molybdopterin. Reaction R09726. No gene is listed for this step.
Step 5: Adenylated molybdopterin <=> Molybdoenzyme molybdenum cofactor. Adenylated molybdopterin + Molybdate <=> Molybdoenzyme molybdenum cofactor + AMP + H2O (R09735, EC 2.10.1.1). Catalysed by molybdopterin molybdotransferase: BEN71_06730.

Adenine ribonucleotide degradation, AMP => Urate (module M00958, partly present)
Step 1: AMP <=> IMP. Reaction R00181. No gene is listed for this step.
Step 2: IMP <=> Inosine. IMP + H2O <=> Inosine + Orthophosphate (R01126, EC 3.1.3.5, 3.1.3.-). Catalysed by 5'/3'-nucleotidase: surE (BEN71_08085); 5'-nucleotidase / UDP-sugar diphosphatase: BEN71_18835; GMP/IMP 5'-nucleotidase: BEN71_09255.
Step 3: From the substrate of step 1: AMP <=> Adenosine. AMP + H2O <=> Adenosine + Orthophosphate (R00183, EC 3.1.3.5). Catalysed by 5'/3'-nucleotidase: surE; 5'-nucleotidase / UDP-sugar diphosphatase: BEN71_18835.
Step 4: Adenosine <=> Inosine. Adenosine + H2O <=> Inosine + Ammonia (R01560, EC 3.5.4.4). Catalysed by purine-nucleoside/S-methyl-5'-thioadenosine phosphorylase / adenosine deaminase: pgeF (BEN71_05320).
Step 5: Inosine <=> Hypoxanthine. Inosine + Orthophosphate <=> Hypoxanthine + alpha-D-Ribose 1-phosphate (R01863, EC 2.4.2.1). Catalysed by purine-nucleoside/S-methyl-5'-thioadenosine phosphorylase / adenosine deaminase: pgeF; purine/pyrimidine-nucleoside phosphorylase: BEN71_02110, BEN71_10725.
Step 6: Hypoxanthine <=> Xanthine. Reaction R01768 or R01769. No gene is listed for this step.
Step 7: Xanthine <=> Urate. Reaction R02103 or R02107. No gene is listed for this step.

Tyrosine biosynthesis, chorismate => HPP => tyrosine (module M00025, partly present)
Step 1: Chorismate <=> Prephenate. Reaction R01715 (BEN71_07485), as in step 1 of module M00024.
Step 2: Prephenate <=> 3-(4-Hydroxyphenyl)pyruvate. Prephenate + NAD+ <=> 3-(4-Hydroxyphenyl)pyruvate + CO2 + NADH + H+ (R01728, EC 1.3.1.12). Catalysed by cyclohexadieny/prephenate dehydrogenase / 3-phosphoshikimate 1-carboxyvinyltransferase: BEN71_07490.
Step 3: 3-(4-Hydroxyphenyl)pyruvate <=> L-Tyrosine. L-Tyrosine + 2-Oxoglutarate <=> 3-(4-Hydroxyphenyl)pyruvate + L-Glutamate (R00734, EC 2.6.1.1, 2.6.1.57, 2.6.1.9). Catalysed by aspartate aminotransferase: BEN71_12575; histidinol-phosphate aminotransferase: BEN71_04645; aromatic-amino-acid transaminase: BEN71_09765.

GABA (gamma-Aminobutyrate) shunt (module M00027, partly present)
Step 1: L-Glutamate <=> 4-Aminobutanoate. Reaction R00261. No gene is listed for this step.
Step 2: 4-Aminobutanoate <=> Succinate semialdehyde. 4-Aminobutanoate + Pyruvate <=> Succinate semialdehyde + L-Alanine (R10178, EC 2.6.1.96). Catalysed by 4-aminobutyrate---pyruvate transaminase: BEN71_08205.
Step 3: Succinate semialdehyde <=> Succinate. Succinate semialdehyde + NAD+ + H2O <=> Succinate + NADH + H+ (R00713, EC 1.2.1.16). Catalysed by succinate-semialdehyde dehydrogenase / glutarate-semialdehyde dehydrogenase: BEN71_08215. Alternatively: Succinate semialdehyde + NADP+ + H2O <=> Succinate + NADPH + H+ (R00714, EC 1.2.1.16, 1.2.1.79). Catalysed by succinate-semialdehyde dehydrogenase / glutarate-semialdehyde dehydrogenase: BEN71_08215.

Methionine degradation (module M00035, partly present)
Step 1: L-Methionine <=> S-Adenosyl-L-methionine. Orthophosphate + Diphosphate + S-Adenosyl-L-methionine <=> ATP + L-Methionine + H2O (R00177, EC 2.5.1.6). Catalysed by S-adenosylmethionine synthetase: BEN71_11980.
Step 2: S-Adenosyl-L-methionine <=> S-Adenosyl-L-homocysteine. S-Adenosyl-L-methionine + DNA cytosine <=> S-Adenosyl-L-homocysteine + 5-Methylcytosine in DNA (R04858, EC 2.1.1.37). Catalysed by DNA (cytosine-5)-methyltransferase 1: BEN71_01190, BEN71_17960.
Step 3: S-Adenosyl-L-homocysteine <=> L-Homocysteine. S-Adenosyl-L-homocysteine + H2O <=> Adenosine + L-Homocysteine (R00192, EC 3.13.2.1). Catalysed by adenosylhomocysteinase: BEN71_06140.
Step 4: L-Serine + L-Homocysteine <=> L-Cystathionine. Reaction R01290. No gene is listed for this step.

C1-unit interconversion, prokaryotes (module M00140, partly present)
Step 1: Tetrahydrofolate <=> 5,10-Methylenetetrahydrofolate. Reaction R00945 (BEN71_12900), as in step 1 of module M00346.
Step 2: 5,10-Methylenetetrahydrofolate <=> 5,10-Methenyltetrahydrofolate. 5,10-Methylenetetrahydrofolate + NADP+ <=> 5,10-Methenyltetrahydrofolate + NADPH (R01220, EC 1.5.1.5). Catalysed by methylenetetrahydrofolate dehydrogenase (NADP+) / methenyltetrahydrofolate cyclohydrolase: folD (BEN71_05420).
